model_modified (SysBioChalmers/EnzymeConstrained_humanModels): Pantothenate and CoA biosynthesis
Organism: Homo sapiens
16 reactions and 11 genes.

- apo-[ACP] + CoA → [ACP] + PAP in the cytosol. HMR_4500 (EC 2.7.8.-), encoded by AASDHPPT. PMID 12815048, 4561013.
- ATP + pantetheine → ADP + H+ + phosphopantetheine in the mitochondria. HMR_4715 (EC 2.7.1.33, 2.7.1.34), encoded by PANK3 or PANK2 or PANK1 or PANK4. PMID 13163064, 15105273, 15659606.
- ATP + H+ + phosphopantetheine → dephospho-CoA + PPi in the mitochondria. HMR_4734 (EC 2.7.7.3), encoded by COASY. PMID 11923312, 11994049, 13163064, 15893380.
- ATP + dephospho-CoA → ADP + CoA + H+ in the mitochondria. HMR_4058 (EC 2.7.1.24), encoded by COASY. PMID 11923312, 11994049, 13163064, 15893380.
- ATP + pantothenate → ADP + D-4-phosphopantothenate + H+ in the cytosol. HMR_4718 (EC 2.7.1.33), encoded by PANK3 or PANK2 or PANK1 or PANK4. PMID 10625688, 11923312, 13630913, 15105273, 15659606, 15893380, 16040613, 17242360, 2995137, 2999132, 4337331, 7084227.
- CTP + cysteine + D-4-phosphopantothenate → (R)-4-phosphopantothenoyl-cysteine + CMP + H+ + PPi in the cytosol. HMR_4723 (EC 6.3.2.5), encoded by PPCS. PMID 11923312, 12906824, 15893380.
- (R)-4-phosphopantothenoyl-cysteine + H+ → CO2 + phosphopantetheine in the cytosol. HMR_4725 (EC 4.1.1.36), encoded by PPCDC. PMID 11923312, 13630913, 15893380, 4459135, 6061681.
- ATP + H+ + phosphopantetheine ⇌ dephospho-CoA + PPi in the cytosol. HMR_4727 (EC 2.7.7.3), encoded by COASY. PMID 11923312, 11994049, 13163064, 15893380.
- ATP + dephospho-CoA → ADP + CoA + H+ in the cytosol. HMR_3871 (EC 2.7.1.24), encoded by COASY. PMID 11923312, 11994049, 13163064, 15893380.
- dephospho-CoA + H2O → AMP + 2 H+ + phosphopantetheine in the cytosol. HMR_4732 (EC 3.6.1.9), encoded by ENPP1. PMID 11579996, 11946484.
- (R)-4-phosphopantothenoyl-cysteine + ADP + H+ ⇌ ATP + N-pantothenoylcysteine in the cytosol. HMR_4730 (EC 2.7.1.33), encoded by PANK3 or PANK2 or PANK1 or PANK4. PMID 10625688, 13630913, 15105273, 15659606, 16040613.
- H+ + N-pantothenoylcysteine → CO2 + pantetheine in the cytosol. HMR_4716 (EC 4.1.1.30), encoded by GCDH. PMID 13163064.
- ATP + pantetheine → ADP + H+ + phosphopantetheine in the cytosol. HMR_4714 (EC 2.7.1.33, 2.7.1.34), encoded by PANK3 or PANK2 or PANK1 or PANK4. PMID 13163064, 15105273, 15659606.
- (R)-4-phosphopantothenoyl-cysteine + ADP + H+ ⇌ ATP + N-pantothenoylcysteine in the mitochondria. HMR_4731 (EC 2.7.1.33), encoded by PANK3 or PANK2 or PANK1 or PANK4. PMID 10625688, 13630913, 15105273, 15659606, 16040613.
- (R)-4-phosphopantothenoyl-cysteine + H+ → CO2 + phosphopantetheine in the mitochondria. HMR_4733 (EC 4.1.1.36), encoded by PPCDC. PMID 11923312, 13630913, 15893380, 4459135, 6061681.
- CoA + H2O → dephospho-CoA + Pi in the lysosome. HMR_7731 (EC 3.1.3.2), encoded by ACP2.

Genes: COASY, AASDHPPT, PANK3, PANK2, PANK1, PANK4, GCDH, PPCS, PPCDC, ENPP1, ACP2